One subsystem of AGORA2 Enterococcus faecium 9730357 1, a genome-scale metabolic model of Enterococcus faecium 9730357 1, version 2.01: 163 reactions and 114 genes.

1. Demand for ATP, Cytosolic
   ATP + H2O → ADP + H+ + phosphate  (cytosol)
   MetaNetX MNXR892

2. DNA replication
   → DNA replication  (cytosol)
   Genes: SGA_RS13130 and (SGA_RS04160 or SGA_RS13710) and SGA_RS11010 and SGA_RS12475 and SGA_RS13205 and SGA_RS12960 and SGA_RS10765 and SGA_RS04130 and SGA_RS13005 and SGA_RS14665 and SGA_RS14690 and (SGA_RS06085 or SGA_RS10760) and SGA_RS04145 and SGA_RS03450 and SGA_RS12955 and SGA_RS04150 and SGA_RS13240 and SGA_RS13200 and unknown genes and SGA_RS04580 and (SGA_RS15675 or SGA_RS10450) and SGA_RS04135

3. Protein biosynthesis
   → Protein biosynthesis  (cytosol)
   Genes: SGA_RS05105 and SGA_RS03815 and SGA_RS04480 and SGA_RS09180 and SGA_RS04520 and SGA_RS04490 and SGA_RS04125 and SGA_RS04395 and SGA_RS04360 and SGA_RS03620 and SGA_RS05815 and SGA_RS04370 and SGA_RS04365 and SGA_RS08370 and SGA_RS04450 and SGA_RS04470 and (SGA_RS04945 or SGA_RS04420) and SGA_RS04430 and SGA_RS04055 and SGA_RS07870 and SGA_RS04835 and SGA_RS08395 and SGA_RS04335 and SGA_RS04440 and SGA_RS09185 and SGA_RS04355 and SGA_RS04445 and SGA_RS07920 and SGA_RS15005 and SGA_RS10410 and SGA_RS04350 and SGA_RS08950 and SGA_RS04380 and unknown gene and SGA_RS08525 and SGA_RS04415 and SGA_RS14815 and SGA_RS12470 and SGA_RS04375 and SGA_RS14460 and SGA_RS07915 and SGA_RS04175 and SGA_RS03335 and SGA_RS12305 and SGA_RS04475 and SGA_RS04330 and SGA_RS04155 and SGA_RS04425 and SGA_RS09190 and SGA_RS04410 and SGA_RS12300 and SGA_RS08105 and SGA_RS10770 and SGA_RS09810 and SGA_RS10775 and SGA_RS04405 and (SGA_RS09140 or SGA_RS10265) and SGA_RS04435 and SGA_RS03820 and SGA_RS04165 and SGA_RS03440 and SGA_RS04390 and SGA_RS03610 and SGA_RS10780 and SGA_RS15555 and SGA_RS04700 and SGA_RS12025 and SGA_RS05100 and SGA_RS12295 and SGA_RS14825 and SGA_RS04400 and SGA_RS08955 and SGA_RS14575 and SGA_RS04385 and SGA_RS03310 and SGA_RS15700 and SGA_RS10390

4. RNA transcription
   → RNA transcription  (cytosol)
   Genes: SGA_RS04575 and SGA_RS04485 and SGA_RS13100 and SGA_RS13235 and SGA_RS03900 and (SGA_RS13780 or SGA_RS03905) and SGA_RS09355 and unknown gene and SGA_RS04120 and SGA_RS08375 and SGA_RS09360 and SGA_RS10460 and unknown gene

Boundary reactions, cytosol, leaves the system: 2-(Hydroxymethyl)phenol; 4-Hydroxy-benzyl alcohol; 5-deoxyribose; Hydroquinone; Sodium; teichuronic acid (GlcA + GalNac, 45 repeating unit).

Boundary reactions, cytosol, both ways: 4,5-dihydroxy-2,3-pentanedione; Produced biomass; Peptidoglycan polymer (n-1 subunits).

Boundary reactions, extracellular space, both ways: 1,2-Diacyl-sn-glycerol (dioctadecanoyl, n-C18:0); 1,5-Diaminopentane; 2-Oxobutanoate; L-dopa; 4-Aminobutanoate; 4-Amino-5-hydroxymethyl-2-methylpyrimidine; 7-Aminoclonazepam; chenodeoxycholate; Acetate; Acetaldehyde; N-acetyl-D-glucosamine; (R)-Acetoin; Adenosine; Adenosylcobalamin; D-alanine; L-alanine; L-alanyl-L-aspartate; L-alanyl-L-glutamine; L-alanyl-L-glutamate; L-alanylglycine; L-alanyl-L-histidine; L-alanyl-L-leucine; L-alanyl-L-threonine; 7-Amino Nitrozepam; L-arabinose; Arabinotriose; Arbutin; L-arginine; Arsenobetaine; Biotin; calcium(2+); Cadmium; cellobiose; L-cysteinylglycine; Chloramphenicol; Choline; Cholate; Choline sulfate; Chloride; Carbon dioxide; Co2+; L-Carnitine; crotonobetaine; Cu2+; Clonazepam; Gemcitabine; 2,2-Difluorodeoxyuridine; glycochenodeoxycholate; 1,4-Dihydroxy-2-naphthoate; Dopamine; 2-deoxy-D-ribose; Ethanol; Fe2+; Fe3+; Ferrichrome; Folate; Formate; D-Fructose; D-Galactose; galactitol; D-Glucosamine; gamma-butyrobetaine; glycocholate; D-glucose; L-glutamine; L-glutamate; Glycine; Glycyl-L-asparagine; Glycyl-L-aspartate; glycine betaine; Glycerol; Gly-Cys; Glycyl-L-glutamine; Glycyl-L-glutamate; Glycylleucine; Glycyl-L-methionine; Glycylphenylalanine; Glycylproline; Glycyl-L-tyrosine; proton; Water; Hg2+; L-histidine; Hypoxanthine; L-isoleucine; potassium; Kestose (2 fru, 1 glc inulin-type fructo-oligosaccharide); Kestopentaose (4 fru, 1 glc inulin-type fructo-oligosaccharide); Kestotetraose (3 fru, 1 glc inulin-type fructo-oligosaccharide); D-lactate; L-lactate; Lactulose; Lactose; L-leucine; L-lysine; Maltose; Maltohexaose; maltotriose; D-Mannose; mannotriose (beta-1,4); D-Methionine; L-methionine; L-methionyl-L-alanine; L-methionine-R-sulfoxide; L-Methionine Sulfoxide; magnesium; Mn2+; D-Mannitol; Menaquinone 7; Menaquinone 8; Sodium; Nicotinate; Nitrosochloramphenicol; Ammonium; Nitrite; Nitrazepam, Benzalin, Neozepam; O2; Ornithine; Lead; Protoheme; hydrogenphosphate; (R)-Pantothenate; L-proline; Putrescine; Ubiquinone-8; D-ribose; Riboflavin; Salicin; D-glucitol; D-serine; L-serine; Siroheme; sulfate; Spermidine; Stachyose; Succinate; Sucrose; Taurine; taurocholate; taurochenodeoxycholate; Thiamin; L-threonine; Trehalose; L-tryptophan; Tyramine; L-tyrosine; uracil; L-valine; Xanthine; Zinc.

Genes: SGA_RS13130, SGA_RS04160, SGA_RS13710, SGA_RS11010, SGA_RS12475, SGA_RS13205, SGA_RS12960, SGA_RS10765, SGA_RS04130, SGA_RS13005, SGA_RS14665, SGA_RS14690, SGA_RS06085, SGA_RS10760, SGA_RS04145, SGA_RS03450, SGA_RS12955, SGA_RS04150, SGA_RS13240, SGA_RS13200, SGA_RS04580, SGA_RS15675, SGA_RS10450, SGA_RS04135, SGA_RS05105, SGA_RS03815, SGA_RS04480, SGA_RS09180, SGA_RS04520, SGA_RS04490, SGA_RS04125, SGA_RS04395, SGA_RS04360, SGA_RS03620, SGA_RS05815, SGA_RS04370, SGA_RS04365, SGA_RS08370, SGA_RS04450, SGA_RS04470, SGA_RS04945, SGA_RS04420, SGA_RS04430, SGA_RS04055, SGA_RS07870, SGA_RS04835, SGA_RS08395, SGA_RS04335, SGA_RS04440, SGA_RS09185, SGA_RS04355, SGA_RS04445, SGA_RS07920, SGA_RS15005, SGA_RS10410, SGA_RS04350, SGA_RS08950, SGA_RS04380, SGA_RS08525, SGA_RS04415, SGA_RS14815, SGA_RS12470, SGA_RS04375, SGA_RS14460, SGA_RS07915, SGA_RS04175, SGA_RS03335, SGA_RS12305, SGA_RS04475, SGA_RS04330, SGA_RS04155, SGA_RS04425, SGA_RS09190, SGA_RS04410, SGA_RS12300, SGA_RS08105, SGA_RS10770, SGA_RS09810, SGA_RS10775, SGA_RS04405, SGA_RS09140, SGA_RS10265, SGA_RS04435, SGA_RS03820, SGA_RS04165, SGA_RS03440, SGA_RS04390, SGA_RS03610, SGA_RS10780, SGA_RS15555, SGA_RS04700, SGA_RS12025, SGA_RS05100, SGA_RS12295, SGA_RS14825, SGA_RS04400, SGA_RS08955, SGA_RS14575, SGA_RS04385, SGA_RS03310, SGA_RS15700, SGA_RS10390, SGA_RS04575, SGA_RS04485, SGA_RS13100, SGA_RS13235, SGA_RS03900, SGA_RS13780, SGA_RS03905, SGA_RS09355, SGA_RS04120, SGA_RS08375, SGA_RS09360, SGA_RS10460

Subsystem: Exchange/demand reaction